EMBL GEMs Sporobacter termitidis DSM 10068: 4 hydroxyphenylacetate catabolism
Organism: Sporobacter termitidis DSM 10068
7 reactions and 4 genes.
The model file names no subsystems; reactions are grouped by the subsystem or pathway that their identifiers have in BiGG, VMH, KEGG or MetaCyc, so a group may be only a fragment of its pathway.

reaction | equation | compartment | EC | gene rule | PMID
4 hydroxyphenylacetate 3 monooxygenase FADH2 | FADH2 + O2 + 4-Hydroxyphenylacetate => FAD + H2O + 3-4-Dihydroxyphenylacetate | cytosol | 1.14.14.9 | WP_073075937.1 | -
3 4 dihydroxyphenylacetate 2 3 dioxygenase | O2 + 3-4-Dihydroxyphenylacetate => H+ + 2-Hydroxy-5-carboxymethylmuconate-Semialdehyde | cytosol | 1.13.11.15 | WP_073081903.1 | -
4 carboxy 2 hydroxymuconate 6 semialdehyde dehydrogenase | H2O + NAD+ + 2-Hydroxy-5-carboxymethylmuconate-Semialdehyde => 2 H+ + NADH + 5-Carboxymethyl-2-hydroxymuconate | cytosol | 1.2.1.60 | WP_073079700.1 | -
4 hydroxyphenylacetate 3 monooxygenase nadh | H+ + NADH + O2 + 4-Hydroxyphenylacetate => H2O + NAD+ + 3-4-Dihydroxyphenylacetate | cytosol | 1.14.14.9 | WP_073075937.1 | -
5 carboxy 2 oxohept 3 enedioate decarboxylation | H+ + 5-Carboxy-2-oxohept-3-enedioate => CO2 + 2-Hydroxyhepta-2-4-dienedioate | cytosol | - | WP_073079008.1 | -
2hh24dd hydratase | H2O + 2-Hydroxyhepta-2-4-dienedioate => 4-Hydroxy-2-ketopimelate | cytosol | - | - | -
4h2kpi Lyase | 4-Hydroxy-2-ketopimelate => Pyruvate + Succinic semialdehyde | cytosol | 4.1.2.52 | - | -